One subsystem of Gut microbiome atlas model msp_0184, a genome-scale metabolic model of Culturomica massiliensis (metagenomic species pangenome msp_0184): 34 reactions.
The model file names no subsystems; reactions are grouped by the subsystem or pathway that their identifiers have in BiGG, VMH, KEGG or MetaCyc, so a group may be only a fragment of its pathway.

1. L-Arginine iminohydrolase, EC 3.5.3.6
   H2O + L-Arginine → NH3 + Citrulline  (cytosol)

2. L-Arginine carboxy-lyase, EC 4.1.1.19
   L-Arginine + H+ → CO2 + Agmatine  (cytosol)

3. Agmatine amidinohydrolase, EC 3.5.3.11
   H2O + Agmatine → Urea + Putrescine  (cytosol)

4. Acetyl-CoA:alkane-alpha,omega-diamine N-acetyltransferase, EC 2.3.1.57
   Acetyl-CoA + Putrescine → CoA + H+ + N-Acetylputrescine  (cytosol)

5. putrescine:2-oxoglutarate aminotransferase, EC 2.6.1.29, 2.6.1.82
   2-Oxoglutarate + Putrescine ⇌ L-Glutamate + 4-Aminobutanal  (cytosol)

6. Acetyl-CoA:L-glutamate N-acetyltransferase, EC 2.3.1.1
   Acetyl-CoA + L-Glutamate → CoA + H+ + N-Acetyl-L-glutamate  (cytosol)

7. N2-Acetyl-L-ornithine:L-glutamate N-acetyltransferase, EC 2.3.1.35
   L-Glutamate + N-Acetylornithine ⇌ Ornithine + N-Acetyl-L-glutamate  (cytosol)

8. L-Ornithine:2-oxo-acid aminotransferase, EC 2.6.1.13
   2-Oxoglutarate + Ornithine ⇌ L-Glutamate + L-Glutamate5-semialdehyde  (cytosol)

9. N2-Acetyl-L-ornithine:2-oxoglutarate aminotransferase, EC 2.6.1.11
   2-Oxoglutarate + N-Acetylornithine ⇌ L-Glutamate + 2-Acetamido-5-oxopentanoate  (cytosol)

10. N-Acetyl-L-glutamate-5-semialdehyde:NADP+ 5-oxidoreductase, EC 1.2.1.38
   NADP + Phosphate + 2-Acetamido-5-oxopentanoate ⇌ NADPH + n-acetylglutamyl-phosphate  (cytosol)

11. ATP:N-acetyl-L-glutamate 5-phosphotransferase, EC 2.7.2.8
   ATP + H+ + N-Acetyl-L-glutamate ⇌ ADP + n-acetylglutamyl-phosphate  (cytosol)

12. L-Glutamate 5-semialdehyde:NAD+ oxidoreductase, EC 1.5.1.12
   H2O + NAD + L-Glutamate5-semialdehyde → NADH + L-Glutamate + 2 H+  (cytosol)

13. L-Glutamate-5-semialdehyde:NADP+ 5-oxidoreductase (phosphorylationg), EC 1.2.1.41
   NADP + Phosphate + L-Glutamate5-semialdehyde ⇌ NADPH + L-Glutamyl 5-phosphate  (cytosol)

14. L-Ornithine ammonia-lyase(cyclizing), EC 4.3.1.12
   Ornithine → NH3 + H+ + L-Proline  (cytosol)

15. L-Proline:NAD+ 5-oxidoreductase, EC 1.5.1.2
   NAD + L-Proline ⇌ NADH + H+ + 1-Pyrroline-5-carboxylate  (cytosol)

16. L-Proline:NADP+ 5-oxidoreductase, EC 1.5.1.2
   NADP + L-Proline ⇌ NADPH + H+ + 1-Pyrroline-5-carboxylate  (cytosol)

17. Carbamoyl-phosphate:L-ornithine carbamoyltransferase, EC 2.1.3.3
   Ornithine + Carbamoylphosphate → Phosphate + 2 H+ + Citrulline  (cytosol)

18. 4-Aminobutyraldehyde:NAD+ oxidoreductase, EC 1.2.1.3
   H2O + NADP + 4-Aminobutanal → NADPH + 2 H+ + GABA  (cytosol)

19. alpha-Aminobutyryl histidine hydrolase, EC 3.4.13.3
   H2O + Homocarnosine ⇌ L-Histidine + GABA  (cytosol)

20. 4-aminobutanal:NAD+ 1-oxidoreductase, EC 1.2.1.19, 1.2.1.3
   H2O + NAD + 4-Aminobutanal → NADH + 2 H+ + GABA  (cytosol)

21. Agmatine iminohydrolase, EC 3.5.3.12
   H2O + Agmatine → NH3 + N-Carbamoylputrescine  (cytosol)

22. N2-Acetyl-L-ornithine amidohydrolase, EC 3.5.1.14, 3.5.1.16
   H2O + N-Acetylornithine → Acetate + Ornithine  (cytosol)

23. 5-Aminopentanoate:lipoate oxidoreductase (cyclizing), EC 1.4.1.12, 1.21.4.1
   H+ + D-Proline + Dihydrolipoate → 5-Aminopentanoate + Lipoate  (cytosol)

24. Creatinine iminohydrolase, EC 3.5.4.21
   H2O + H+ + Creatinine → NH3 + N-Methylhydantoin  (cytosol)

25. 4-Guanidinobutanamide amidohydrolase, EC 3.5.1.4
   H2O + 4-Guanidinobutanamide → NH3 + 4-Guanidinobutanoate  (cytosol)

26. trans-4-Hydroxy-L-proline:NAD+ 5-oxidoreductase, EC 1.5.1.2, 1.5.1.12
   NAD + trans-4-Hydroxy-L-proline ⇌ NADH + H+ + 3-Hydroxy-L-1-pyrroline-5-carboxylate  (cytosol)

27. trans-4-Hydroxy-L-proline:NADP+ 5-oxidoreductase, EC 1.5.1.2, 1.5.1.12
   NADP + trans-4-Hydroxy-L-proline ⇌ NADPH + H+ + 3-Hydroxy-L-1-pyrroline-5-carboxylate  (cytosol)

28. N4-Acetylaminobutanal:NAD+ oxidoreductase, EC 1.2.1.3
   H2O + NAD + N4-Acetylaminobutanal → NADH + 2 H+ + 4-Acetamidobutanoate  (cytosol)

29. L-erythro-4-Hydroxyglutamate:NAD+ oxidoreductase, EC 1.5.1.12, 1.5.99.8
   H2O + NAD + L-4-Hydroxyglutamatesemialdehyde → NADH + 2 H+ + 4-Hydroxy-L-glutamate  (cytosol)

30. L-1-Pyrroline-3-hydroxy-5-carboxylate:NAD+ oxidoreductase, EC 1.5.1.12
   NADH + H+ + 4-Hydroxy-L-glutamate → 2 H2O + NAD + 3-Hydroxy-L-1-pyrroline-5-carboxylate  (cytosol)

31. L-1-Pyrroline-3-hydroxy-5-carboxylate:NADP+ oxidoreductase, EC 1.5.1.12
   NADPH + H+ + 4-Hydroxy-L-glutamate → 2 H2O + NADP + 3-Hydroxy-L-1-pyrroline-5-carboxylate  (cytosol)

32. carbamoyl-phosphate:N2-acetyl-L-ornithine carbamoyltransferase, EC 2.1.3.9
   Carbamoylphosphate + N-Acetylornithine → Phosphate + 2 H+ + N-Acetyl-L-citrulline  (cytosol)

33. rxn05124, EC 1.4.3.-
   H2O + O2 + gamma-L-Glutamylputrescine → NH3 + H2O2 + gamma-glutamyl-gamma-butyraldehyde  (cytosol)

34. L-arginine:pyruvate aminotransferase, EC 2.6.1.84
   Pyruvate + L-Arginine ⇌ L-Alanine + 2-Oxo-5-guanidinopentanoate  (cytosol)

Subsystem: Arginine and proline metabolism